Nitrogen Metabolism in an organism or community that the file does not name
Subsystem of iNRG857_1313 (pascalaldo/bigg_models_data), a genome-scale metabolic model of an organism or community that the file does not name. It holds 9 reactions and 14 genes.

1. allantoinase, EC 3.5.2.5
   Allantoin + H2O => Allantoate + H+  (cytosol)
   Genes: NRG857_02420

2. NADH:flavorubredoxin oxidoreductase, EC 1.7.1.14
   2 Nitric oxide + Nicotinamide adenine dinucleotide - reduced + H+ => H2O + Nicotinamide adenine dinucleotide + Nitrous oxide  (cytosol)
   Genes: NRG857_13260 and NRG857_13265

3. Nitrate reductase (Ubiquinol-8)
   Nitrate [periplasm] + Ubiquinol-8 [cytosol] => Nitrite [periplasm] + Ubiquinone-8 [cytosol] + H2O [periplasm]
   Genes: (NRG857_11180 and NRG857_11195) and NRG857_11175 and NRG857_11190 and NRG857_11185

4. nitrite Reductase (Ubiquinole-8, periplasm)
   3 Ubiquinol-8 [cytosol] + Nitrite [periplasm] + 2 H+ [periplasm] => 3 Ubiquinone-8 [cytosol] + Ammonium [periplasm] + 2 H2O [periplasm]
   Genes: NRG857_20385 and NRG857_20390 and NRG857_20395 and NRG857_20400

5. nitrite Reductase (Menaquinole-8, periplasm)
   Nitrite [periplasm] + 3 Menaquinol 8 [cytosol] + 2 H+ [periplasm] => Ammonium [periplasm] + 2 H2O [periplasm] + 3 Menaquinone 8 [cytosol]
   Genes: NRG857_20385 and NRG857_20390 and NRG857_20395 and NRG857_20400

6. Nitrate reductase (Menaquinol-8) (periplasm), EC 1.7.99.4
   Nitrate [periplasm] + Menaquinol 8 [cytosol] => Nitrite [periplasm] + H2O [periplasm] + Menaquinone 8 [cytosol]
   Genes: (NRG857_11180 and NRG857_11195) and NRG857_11175

7. nitric oxide dioxygenase, EC 1.14.12.17
   2 Nitric oxide + Nicotinamide adenine dinucleotide - reduced + 2 O2 => 2 Nitrate + Nicotinamide adenine dinucleotide + H+  (cytosol)
   Genes: NRG857_12670

8. nitric oxide dioxygenase, EC 1.14.12.17
   Nicotinamide adenine dinucleotide phosphate - reduced + 2 Nitric oxide + 2 O2 => 2 Nitrate + Nicotinamide adenine dinucleotide phosphate + H+  (cytosol)
   Genes: NRG857_12670

9. Ureidoglycolate hydrolase, EC 3.5.1.116, 3.5.3.19
   H2O + (-)-Ureidoglycolate + 2 H+ => Glyoxylate + 2 Ammonium + CO2  (cytosol)
   Genes: NRG857_02390